blankName (saracardoso/Metabolic_Models): genome-scale metabolic model of Homo sapiens
File KUL01_KUL01-T_Naive CD4 Tcells.xml.gz in the GitHub repository saracardoso/Metabolic_Models.

The model has 11894 reactions, 7131 metabolites and 3052 genes. Metabolites by compartment: cytosol 2708, extracellular 1599, mitochondria 817, endoplasmic reticulum 783, peroxisome 422, lysosome 395, Golgi apparatus 286, nucleus 120, inner mitochondria 1.

Subsystems (reactions, genes):
- Transport reactions: 4034, 586
- Exchange/demand reactions: 1497, 0
- Drug metabolism: 572, 55
- Fatty acid oxidation: 455, 65
- Peptide metabolism: 242, 0
- Bile acid biosynthesis: 230, 97
- Formation and hydrolysis of cholesterol esters: 173, 4
- Leukotriene metabolism: 169, 205
- Carnitine shuttle (endoplasmic reticular): 131, 7
- Xenobiotics metabolism: 122, 98
- Sphingolipid metabolism: 120, 134
- Nucleotide metabolism: 118, 159
- Arachidonic acid metabolism: 118, 107
- Carnitine shuttle (mitochondrial): 112, 8
- Phenylalanine, tyrosine and tryptophan biosynthesis: 106, 109
- Purine metabolism: 104, 138
- Glycerophospholipid metabolism: 94, 109
- Inositol phosphate metabolism: 87, 108
- N-glycan metabolism: 84, 69
- Keratan sulfate degradation: 76, 13
- Omega-3 fatty acid metabolism: 75, 53
- Glycerolipid metabolism: 74, 66
- Pyrimidine metabolism: 73, 75
- Steroid metabolism: 73, 92
- Fatty acid activation (cytosolic): 67, 17
- Arginine and proline metabolism: 65, 53
- Glycine, serine and threonine metabolism: 63, 50
- Retinol metabolism: 63, 99
- Fatty acid biosynthesis: 62, 22
- Acyl-CoA hydrolysis: 62, 8
- Estrogen metabolism: 62, 71
- Folate metabolism: 62, 18
- Prostaglandin biosynthesis: 61, 39
- Beta oxidation of even-chain fatty acids (mitochondrial): 59, 13
- Keratan sulfate biosynthesis: 59, 22
- Cholesterol metabolism: 57, 31
- Carnitine shuttle (cytosolic): 56, 3
- Fatty acid activation (endoplasmic reticular): 55, 11
- Tyrosine metabolism: 53, 40
- Miscellaneous: 53, 68
- Valine, leucine, and isoleucine metabolism: 52, 48
- Beta oxidation of even-chain fatty acids (peroxisomal): 50, 9
- Blood group biosynthesis: 49, 16
- Tricarboxylic acid cycle and glyoxylate/dicarboxylate metabolism: 47, 53
- Chondroitin / heparan sulfate biosynthesis: 45, 44
- Vitamin E metabolism: 45, 55
- Chondroitin sulfate degradation: 44, 17
- Glycolysis / Gluconeogenesis: 40, 81
- Cysteine and methionine metabolism: 40, 39
- Glycosphingolipid biosynthesis-lacto and neolacto series: 40, 25
- Omega-6 fatty acid metabolism: 39, 38
- Starch and sucrose metabolism: 38, 31
- Beta oxidation of unsaturated fatty acids (n-9) (peroxisomal): 38, 9
- Beta oxidation of odd-chain fatty acids (mitochondrial): 38, 12
- Alanine, aspartate and glutamate metabolism: 37, 37
- Lysine metabolism: 37, 46
- Protein degradation: 35, 21
- Pyruvate metabolism: 33, 47
- Bile acid recycling: 33, 16
- Amino sugar and nucleotide sugar metabolism: 32, 31
- Fatty acid biosynthesis (unsaturated): 32, 15
- Glycosphingolipid biosynthesis-ganglio series: 32, 24
- Nicotinate and nicotinamide metabolism: 32, 48
- Fatty acid biosynthesis (even-chain): 30, 6
- Eicosanoid metabolism: 30, 32
- Heparan sulfate degradation: 30, 13
- Pentose phosphate pathway: 29, 29
- Fatty acid biosynthesis (odd-chain): 29, 1
- Linoleate metabolism: 29, 61
- Androgen metabolism: 29, 23
- Glycosylphosphatidylinositol (GPI)-anchor biosynthesis: 29, 25
- Vitamin D metabolism: 28, 10
- Cholesterol biosynthesis 1 (Bloch pathway): 27, 21
- Biopterin metabolism: 27, 12
- Pool reactions: 25, 19
- Protein assembly: 24, 13
- Beta oxidation of poly-unsaturated fatty acids (mitochondrial): 22, 11
- Galactose metabolism: 21, 29
- Propanoate metabolism: 21, 45
- Acylglycerides metabolism: 21, 39
- Beta oxidation of phytanic acid (peroxisomal): 21, 24
- Beta oxidation of unsaturated fatty acids (n-9) (mitochondrial): 21, 14
- Glycosphingolipid metabolism: 21, 78
- Isolated: 21, 474
- Aminoacyl-tRNA biosynthesis: 20, 20
- Fatty acid elongation (even-chain): 20, 15
- O-glycan metabolism: 19, 33
- Beta oxidation of di-unsaturated fatty acids (n-6) (peroxisomal): 19, 11
- Beta oxidation of di-unsaturated fatty acids (n-6) (mitochondrial): 19, 16
- Pantothenate and CoA biosynthesis: 19, 15
- Porphyrin metabolism: 18, 18
- Fructose and mannose metabolism: 17, 27
- Glutathione metabolism: 17, 33
- Beta oxidation of unsaturated fatty acids (n-7) (mitochondrial): 17, 14
- Cholesterol biosynthesis 3 (Kandustch-Russell pathway): 16, 9
- Pentose and glucuronate interconversions: 15, 13
- Histidine metabolism: 15, 45
- Tryptophan metabolism: 14, 19
- Biotin metabolism: 14, 4
- Beta-alanine metabolism: 13, 19
- Beta oxidation of branched-chain fatty acids (mitochondrial): 13, 10
- Serotonin and melatonin biosynthesis: 13, 29
- Metabolism of other amino acids: 12, 9
- Fatty acid elongation (odd-chain): 12, 15
- Fatty acid desaturation (even-chain): 12, 6
- Dietary fiber binding: 12, 0
- Glucocorticoid biosynthesis: 11, 8
- Ascorbate and aldarate metabolism: 11, 8
- Vitamin B6 metabolism: 11, 8
- Oxidative phosphorylation: 10, 100
- ROS detoxification: 10, 4
- Terpenoid backbone biosynthesis: 10, 8
- Glycosphingolipid biosynthesis-globo series: 10, 13
- Ubiquinone synthesis: 10, 3
- Artificial reactions: 9, 0
- Protein modification: 8, 205
- Sulfur metabolism: 8, 7
- C5-branched dibasic acid metabolism: 8, 3
- Carnitine shuttle (peroxisomal): 8, 7
- Beta oxidation of unsaturated fatty acids (n-7) (peroxisomal): 8, 9
- Ether lipid metabolism: 8, 40
- Phosphatidylinositol phosphate metabolism: 8, 9
- Butanoate metabolism: 7, 18
- Riboflavin metabolism: 6, 13
- Thiamine metabolism: 6, 3
- Vitamin A metabolism: 6, 7
- Phenylalanine metabolism: 6, 3
- Cholesterol biosynthesis 2: 4, 3
- Heme synthesis: 4, 2
- Vitamin B12 metabolism: 3, 2
- Heme degradation: 3, 3
- CoA synthesis: 3, 1
- Fatty acid desaturation (odd-chain): 2, 2
- Urea cycle: 2, 1
- Hippurate metabolism: 2, 0
- Lipoic acid metabolism: 1, 1
- Beta oxidation of odd-chain fatty acids (peroxisomal): 1, 0
- Vitamin C metabolism: 1, 0
- Vitamin B2 metabolism: 1, 1
- CoA catabolism: 1, 0

Biomass reaction Protein pool for biomass reaction: 0.0721 glycyl-tRNA(gly) + 0.0801 L-alanyl-tRNA(ala) + 0.0512 L-arginyl-tRNA(arg) + 0.0375 L-asparaginyl-tRNA(asn) + 0.0556 L-aspartyl-tRNA(asp) + 0.0183 L-cysteinyl-tRNA(cys) + 0.0428 L-glutaminyl-tRNA(gln) + 0.0783 L-glutamyl-tRNA(glu) + 0.0228 L-histidyl-tRNA(his) + 0.0442 L-isoleucyl-tRNA(ile) + 0.0911 L-leucyl-tRNA(leu) + 0.0719 L-lysyl-tRNA(lys) + 0.0222 L-methionyl-tRNA(met) + 0.0368 L-phenylalanyl-tRNA(phe) + 0.051 L-prolyl-tRNA(pro) + 0.0661 L-seryl-tRNA(ser) + 0.0535 L-threonyl-tRNA(thr) + 0.0098 L-tryptophanyl-tRNA(trp) + 0.0281 L-tyrosyl-tRNA(tyr) + 0.0667 L-valyl-tRNA(val) => 0.0801 tRNA(ala) + 0.0512 tRNA(arg) + 0.0375 tRNA(asn) + 0.0556 tRNA(asp) + 0.0183 tRNA(cys) + 0.0428 tRNA(gln) + 0.0783 tRNA(glu) + 0.0721 tRNA(gly) + 0.0228 tRNA(his) + 0.0442 tRNA(ile) + 0.0911 tRNA(leu) + 0.0719 tRNA(lys) + 0.0222 tRNA(met) + 0.0368 tRNA(phe) + 0.051 tRNA(pro) + 0.0661 tRNA(ser) + 0.0535 tRNA(thr) + 0.0098 tRNA(trp) + 0.0281 tRNA(tyr) + 0.0667 tRNA(val) + protein pool biomass

Biomass reaction Lipid pool for biomass reaction: 0.1155 cholesterol + 0.0115 cholesterol-ester pool + 0.0205 CL pool + 0.5029 PC-LD pool + 0.1905 PE-LD pool + 0.0692 PI pool + 0.019 PS-LD pool + 0.0613 SM pool + 0.0096 PG-CL pool => lipid pool biomass